# De Novo Triacylglycerol Biosynthesis TG(16:1(9Z)/22:6(4Z,7Z,10Z,13Z,16Z,19Z)/22:1(13Z)) (PW172646)

Organism: Rattus norvegicus
Category: Metabolic
Propagated by homology from PW022526

## Description
A triglyceride (TG, triacylglycerol, TAG, or triacylglyceride) is an ester derived from glycerol and three fatty acids. Triglycerides are the main constituents of body fat in humans and other animals, as well as vegetable fat. They are also present in the blood to enable the bidirectional transference of adipose fat and blood glucose from the liver, and are a major component of human skin oils. (Wikipedia) De novo biosynthesis of triglycerides is also known as the phosphatidic acid pathway, and it is mainly associated with the liver and adipose tissue. All membrane-localized enzymes are coloured dark green in the image. First, dihydroxyacetone phosphate (or glycerone phosphate) from glycolysis is used by the cytosolic enzyme glycerol-3-phosphate dehydrogenase [NAD(+)] to synthesize sn-glycerol 3-phosphate. Second, the mitochondrial outer membrane enzyme glycerol-3-phosphate acyltransferase esterifies an acyl-group to the sn-1 position of sn-glycerol 3-phosphate to form 1-acyl-sn-glycerol 3-phosphate (lysophosphatidic acid or LPA). The next three steps are localized to the endoplasmic reticulum membrane. The enzyme 1-acyl-sn-glycerol-3-phosphate acyltransferase converts LPA into phosphatidic acid (1,2-diacyl-sn-glycerol 3-phosphate) by esterifying an acyl-group to the sn-2 position of the glycerol backbone. Next, magnesium-dependent phosphatidate phosphatase catalyzes the conversion of phosphatidic acid into diacylglycerol. Last, the enzyme diacylglycerol O-acyltransferase synthesizes triacylglycerol from diacylglycerol and a fatty acyl-CoA.

## Reactions among these elements
1. Dihydroxyacetone phosphate + NADH => Glycerol 3-phosphate + NAD; enzyme: Glycerol-3-phosphate dehydrogenase [NAD(+)], cytoplasmic
2. Palmitoleyl-CoA + Glycerol 3-phosphate => Coenzyme A + LysoPA(16:1(9Z)/0:0); enzyme: Glycerol-3-phosphate acyltransferase (Gpat2), glycerol-3-phosphate acyltransferase
3. LysoPA(16:1(9Z)/0:0) + Docosahexaenoyl-CoA => Coenzyme A + PA(16:1(9Z)/22:6(4Z,7Z,10Z,13Z,16Z,19Z)); enzyme: 1-Acyl-sn-glycerol-3-phosphate acyltransferase
4. PA(16:1(9Z)/22:6(4Z,7Z,10Z,13Z,16Z,19Z)) + Water => DG(16:1(9Z)/22:6(4Z,7Z,10Z,13Z,16Z,19Z)/0:0) + Phosphate; enzyme: Phosphatidate phosphatase
5. DG(16:1(9Z)/22:6(4Z,7Z,10Z,13Z,16Z,19Z)/0:0) + Erucoyl-CoA => TG(16:1(9Z)/22:6(4Z,7Z,10Z,13Z,16Z,19Z)/22:1(13Z)) + Coenzyme A; enzyme: Diacylglycerol O-acyltransferase

## Proteins
Glycerol-3-phosphate dehydrogenase [NAD(+)], cytoplasmic (Gpd1, Q5I0F4)

## Metabolites
Coenzyme A; DG(16:1(9Z)/22:6(4Z,7Z,10Z,13Z,16Z,19Z)/0:0); Dihydroxyacetone phosphate; Docosahexaenoyl-CoA; Erucoyl-CoA; Glycerol 3-phosphate; Hydrogen Ion; LysoPA(16:1(9Z)/0:0); NAD; NADH; PA(16:1(9Z)/22:6(4Z,7Z,10Z,13Z,16Z,19Z)); Palmitoleyl-CoA; Phosphate; TG(16:1(9Z)/22:6(4Z,7Z,10Z,13Z,16Z,19Z)/22:1(13Z)); Water